alpha-Linolenic acid metabolism in Limosilactobacillus reuteri
Subsystem of Lactobacillus reuteri strain TMW1.112 (Tjmoutinho/Lactobacillus), a genome-scale metabolic model of Limosilactobacillus reuteri. It holds 3 reactions and 1 gene.
The model file names no subsystems; reactions are grouped by the subsystem or pathway that their identifiers have in BiGG, VMH, KEGG or MetaCyc, so a group may be only a fragment of its pathway.

1. rxn07680 (rxn07680_c), EC 1.1.1.211, 1.1.1.35
   NAD + 3-Hydroxy-OPC8-CoA <=> NADH + H+ + 3-Oxo-OPC8-CoA  (cytosol)
   Genes: 1598__SBML_DOT\SBML_DOT__peg_._29

2. rxn07688 (rxn07688_c), EC 1.1.1.211, 1.1.1.35
   NAD + 3-Hydroxy-OPC4-CoA <=> NADH + H+ + 3-Oxo-OPC4-CoA  (cytosol)
   Genes: 1598__SBML_DOT\SBML_DOT__peg_._29

3. rxn07684 (rxn07684_c), EC 1.1.1.211, 1.1.1.35
   NAD + 3-Hydroxy-OPC6-CoA <=> NADH + H+ + 3-Oxo-OPC6-CoA  (cytosol)
   Genes: 1598__SBML_DOT\SBML_DOT__peg_._29